Pathway: Glycerolipid metabolism - Salmonella enterica subsp. enterica serovar Typhimurium 14028S
KEGG pathway seo00561
Organism: Salmonella enterica subsp. enterica serovar Typhimurium 14028S (Prokaryotes > Bacteria > Enterobacteria > Salmonella)
The steps and any description are KEGG's general ones. This genome's genes are matched to them by orthology.
Class: Metabolism > Lipid metabolism

Reactions:
- sn-Glycerol 3-phosphate => 1-Acyl-sn-glycerol 3-phosphate. sn-Glycerol 3-phosphate + Acyl-CoA <=> 1-Acyl-sn-glycerol 3-phosphate + CoA (R00851, EC 2.3.1.15). Catalysed by glycerol-3-phosphate O-acyltransferase: plsB (STM14_5092).
- 1-Acyl-sn-glycerol 3-phosphate => Phosphatidate. Phosphatidate + CoA <=> 1-Acyl-sn-glycerol 3-phosphate + Acyl-CoA (R02241, EC 2.3.1.51). Catalysed by 1-acyl-sn-glycerol-3-phosphate acyltransferase: plsC (STM14_3845).
- Glycerol => sn-Glycerol 3-phosphate. ATP + Glycerol <=> ADP + sn-Glycerol 3-phosphate (R00847, EC 2.7.1.30). Catalysed by glycerol kinase: glpK (STM14_4912).
- Acyl phosphate + sn-Glycerol 3-phosphate => 1-Acyl-sn-glycerol 3-phosphate. Acyl phosphate + sn-Glycerol 3-phosphate <=> 1-Acyl-sn-glycerol 3-phosphate + Orthophosphate (R12241, EC 2.3.1.275). Catalysed by acyl phosphate:glycerol-3-phosphate acyltransferase: ygiH (STM14_3883).
- 1,2-Diacyl-sn-glycerol => Phosphatidate. ATP + 1,2-Diacyl-sn-glycerol <=> ADP + Phosphatidate (R02240, EC 2.7.1.107). Catalysed by diacylglycerol kinase (ATP): dgkA (STM14_5093).
- Digalactosyl-diacylglycerol => 1,2-Diacyl-3-beta-D-galactosyl-sn-glycerol. Digalactosyl-diacylglycerol + H2O <=> 1,2-Diacyl-3-beta-D-galactosyl-sn-glycerol + D-Galactose (R04470, EC 3.2.1.22). Catalysed by alpha-galactosidase: melA (STM14_5171).
- Glycerol <=> Glycerone. Glycerol + NAD+ <=> Glycerone + NADH + H+ (R01034, EC 1.1.1.6). Catalysed by glycerol dehydrogenase: gldA_1 (STM14_4249), gldA_2 (STM14_4939).
- D-Glycerate => 2-Phospho-D-glycerate. D-Glycerate + ATP <=> 2-Phospho-D-glycerate + ADP (R08572, EC 2.7.1.165). Catalysed by glycerate 2-kinase: glxK (STM14_0615), STM14_3567, garK (STM14_3929).
- Acyl-[acyl-carrier protein] => Acyl phosphate. Acyl-[acyl-carrier protein] + Orthophosphate <=> Acyl phosphate + Acyl-carrier protein (R12240, EC 2.3.1.274). Catalysed by phosphate acyltransferase: plsX (STM14_1365).

Compounds on the reference map, across all species:
UDP-glucose; Acyl-CoA; sn-Glycerol 3-phosphate; D-Glucose 1-phosphate; Glycerone phosphate; Glycerol; Fatty acid; Acyl-[acyl-carrier protein]; Glycerone; 3-Phospho-D-glycerate; D-Glycerate; Phosphatidate; Triacylglycerol; D-Glyceraldehyde; 2-Phospho-D-glycerate; 1,2-Diacyl-sn-glycerol; 1-Acyl-sn-glycerol 3-phosphate; 3-Hydroxypropanal; 1-Acylglycerol; Acyl phosphate; Propane-1,3-diol; 1,2-Diacyl-3-beta-D-galactosyl-sn-glycerol; 3-D-Glucosyl-1,2-diacylglycerol; 2-Acyl-3-O-(beta-D-galactosyl)-sn-glycerol; 1,2-Diacyl-3-[3-(alpha-D-N-acetylneuraminyl)-beta-D-galactosyl]-sn-glycerol; 3-beta-D-Galactosyl-sn-glycerol; Digalactosyl-diacylglycerol; Acyl1-monogalactosyl-diacylglycerol; Diglucosyldiacylglycerol; Glycerophosphoglycoglycerolipid; Lipoteichoic acid; 1,2-Diacyl-3-alpha-D-glucosyl-sn-glycerol; alpha-Kojibiosyldiacylglycerol; UDP-6-sulfoquinovose; Sulfoquinovosyldiacylglycerol; Glycerophosphoglycoglycerolipid; Lipoteichoic acid; 1,2-Diacyl-3-O-[beta-D-galactosyl-(1->6)-beta-D-galactosyl]-sn-glycerol

Related pathways:
- Glycolysis / Gluconeogenesis; Fatty acid degradation; Glycerophospholipid metabolism
